Cardiolipin Biosynthesis CL(14:0/20:4(5Z,8Z,11Z,14Z)/22:5(7Z,10Z,13Z,16Z,19Z)/22:5(4Z,7Z,10Z,13Z,16Z)) (SMP0202227)

Organism: Homo sapiens
Category: Metabolite Pathway / Metabolic

Summary
Cardiolipin (CL) is an important component of the inner mitochondrial membrane where it constitutes about 20% of the total lipid composition. It is essential for the optimal function of numerous enzymes that are involved in mitochondrial energy metabolism (Wikipedia). Cardiolipin biosynthesis occurs mainly in the mitochondria, but there also exists an alternative synthesis route for CDP-diacylglycerol that takes place in the endoplasmic reticulum. This second route may supplement this pathway. All membrane-localized enzymes are coloured dark green in the image. First, dihydroxyacetone phosphate (or glycerone phosphate) from glycolysis is used by the cytosolic enzyme glycerol-3-phosphate dehydrogenase [NAD(+)] to synthesize sn-glycerol 3-phosphate. Second, the mitochondrial outer membrane enzyme glycerol-3-phosphate acyltransferase esterifies an acyl-group to the sn-1 position of sn-glycerol 3-phosphate to form 1-acyl-sn-glycerol 3-phosphate (lysophosphatidic acid or LPA). Third, the enzyme 1-acyl-sn-glycerol-3-phosphate acyltransferase converts LPA into phosphatidic acid (PA or 1,2-diacyl-sn-glycerol 3-phosphate) by esterifying an acyl-group to the sn-2 position of the glycerol backbone. PA is then transferred to the inner mitochondrial membrane to continue cardiolipin synthesis. Fourth, magnesium-dependent phosphatidate cytidylyltransferase catalyzes the conversion of PA into CDP-diacylglycerol. Fifth, CDP-diacylglycerol--glycerol-3-phosphate 3-phosphatidyltransferase synthesizes phosphatidylglycerophosphate (PGP). Sixth, phosphatidylglycerophosphatase and protein-tyrosine phosphatase dephosphorylates PGP to form phosphatidylglycerol (PG). Last, cardiolipin synthase catalyzes the synthesis of cardiolipin by transferring a phosphatidyl group from a second CDP-diacylglycerol to PG. It requires a divalent metal cation cofactor.

Reactions among these elements
1. Dihydroxyacetone phosphate + NADH => Glycerol 3-phosphate + NAD; catalysed by Glycerol-3-phosphate dehydrogenase [NAD(+)], cytoplasmic (GPD1)
2. CDP-DG(14:0/20:4(5Z,8Z,11Z,14Z)) + Glycerol 3-phosphate => PGP(14:0/20:4(5Z,8Z,11Z,14Z)) + Cytidine monophosphate; catalysed by CDP-diacylglycerol--glycerol-3-phosphate 3-phosphatidyltransferase, mitochondrial
3. Tetradecanoyl-CoA  + Glycerol 3-phosphate => Coenzyme A + LysoPA(14:0/0:0); catalysed by Glycerol-3-phosphate acyltransferase (GPAM), glycerol-3-phosphate acyltransferase
4. LysoPA(14:0/0:0) + Arachidonyl-CoA => Coenzyme A + PA(14:0/20:4(5Z,8Z,11Z,14Z)); catalysed by 1-Acyl-sn-glycerol-3-phosphate acyltransferase epsilon

Proteins
Glycerol-3-phosphate dehydrogenase [NAD(+)], cytoplasmic (GPD1, P21695); 1-Acyl-sn-glycerol-3-phosphate acyltransferase epsilon (AGPAT5, Q9NUQ2); Phosphatidate cytidylyltransferase 2 (CDS2, O95674); CDP-diacylglycerol--glycerol-3-phosphate 3-phosphatidyltransferase, mitochondrial (PGS1, Q32NB8); Phosphatidylglycerophosphatase and protein-tyrosine phosphatase 1 (PTPMT1, Q8WUK0); Cardiolipin synthase (CRLS1, Q9UJA2); Glycerol-3-phosphate acyltransferase

Genes in the diagram
GPAM

Metabolites
Arachidonyl-CoA; CDP-DG(14:0/20:4(5Z,8Z,11Z,14Z)); CDP-DG(22:5(7Z,10Z,13Z,16Z,19Z)/22:5(4Z,7Z,10Z,13Z,16Z)); Coenzyme A; Cytidine monophosphate; Cytidine triphosphate; Dihydroxyacetone phosphate; Glycerol 3-phosphate; Hydrogen Ion; LysoPA(14:0/0:0); NAD; NADH; PA(14:0/20:4(5Z,8Z,11Z,14Z)); PG(16:0/16:0); PGP(14:0/20:4(5Z,8Z,11Z,14Z)); Phosphate; Pyrophosphate; Tetradecanoyl-CoA ; Water

References
PMID 16678169, PMID 21173190, PMID 22409430, PMID 16460752, PMID 24549054, PMID 7772607, PMID 14702039, PMID 17974005